Cardiolipin Biosynthesis CL(i-14:0/a-15:0/i-16:0/a-17:0) (SMP0061338, PW062289)

Organism: Homo sapiens
Category: Disease

Summary:
Cardiolipin (CL) is an important component of the inner mitochondrial membrane where it constitutes about 20% of the total lipid composition. It is essential for the optimal function of numerous enzymes that are involved in mitochondrial energy metabolism. (Wikipedia) Cardiolipin biosynthesis occurs mainly in the mitochondria, but there also exists an alternative synthesis route for CDP-diacylglycerol that takes place in the endoplasmic reticulum. This second route may supplement this pathway. All membrane-localized enzymes are coloured dark green in the image. First, dihydroxyacetone phosphate (or glycerone phosphate) from glycolysis is used by the cytosolic enzyme glycerol-3-phosphate dehydrogenase [NAD(+)] to synthesize sn-glycerol 3-phosphate. Second, the mitochondrial outer membrane enzyme glycerol-3-phosphate acyltransferase esterifies an acyl-group to the sn-1 position of sn-glycerol 3-phosphate to form 1-acyl-sn-glycerol 3-phosphate (lysophosphatidic acid or LPA). Third, the enzyme 1-acyl-sn-glycerol-3-phosphate acyltransferase converts LPA into phosphatidic acid (PA or 1,2-diacyl-sn-glycerol 3-phosphate) by esterifying an acyl-group to the sn-2 position of the glycerol backbone. PA is then transferred to the inner mitochondrial membrane to continue cardiolipin synthesis. Fourth, magnesium-dependent phosphatidate cytidylyltransferase catalyzes the conversion of PA into CDP-diacylglycerol. Fifth, CDP-diacylglycerol--glycerol-3-phosphate 3-phosphatidyltransferase synthesizes phosphatidylglycerophosphate (PGP). Sixth, phosphatidylglycerophosphatase and protein-tyrosine phosphatase dephosphorylates PGP to form phosphatidylglycerol (PG). Last, cardiolipin synthase catalyzes the synthesis of cardiolipin by transferring a phosphatidyl group from a second CDP-diacylglycerol to PG. It requires a divalent metal cation cofactor. Newly synthesized cardiolipins undergo remodeling, a process carried out by the enzyme tafazzin. A mutated tafazzin gene disrupts this post-synthetic remodeling and causes Barth syndrome (BTHS), an X-linked human disease (PMID: 16973164). BTHS patients seem to lack acyl specificity and consequently, many potential cardiolipin species can exist (PMID: 16226238).

Reactions:
1. NADH + Dihydroxyacetone phosphate + Hydrogen Ion => NAD + Glycerol 3-phosphate; enzyme: Glycerol-3-phosphate dehydrogenase [NAD(+)], cytoplasmic (GPD1)
2. Isotetradecanoyl-CoA + Glycerol 3-phosphate => Coenzyme A + LPA(i-14:0/0:0); enzyme: Glycerol-3-phosphate acyltransferase 1, mitochondrial (GPAM)
3. LPA(i-14:0/0:0) + Anteisopentadecanoyl-CoA => Coenzyme A + PA(i-14:0/a-15:0); enzyme: 1-acyl-sn-glycerol-3-phosphate acyltransferase epsilon (AGPAT5)
4. Cytidine triphosphate + PA(i-14:0/a-15:0) => CDP-DG(i-14:0/a-15:0) + Pyrophosphate; enzyme: Phosphatidate cytidylyltransferase 2 (CDS2); EC 2.7.7.41
5. CDP-DG(i-14:0/a-15:0) + Glycerol 3-phosphate => Cytidine monophosphate + PGP(i-14:0/a-15:0); enzyme: CDP-diacylglycerol--glycerol-3-phosphate 3-phosphatidyltransferase, mitochondrial (PGS1); EC 2.7.8.5
6. Water + PGP(i-14:0/a-15:0) => PG(i-14:0/a-15:0) + Phosphate; enzyme: Phosphatidylglycerophosphatase and protein-tyrosine phosphatase 1 (PTPMT1)
7. PG(i-14:0/a-15:0) + CDP-DG(i-16:0/a-17:0) => Cytidine monophosphate + CL(i-14:0/a-15:0/i-16:0/a-17:0); enzyme: Cardiolipin synthase (CRLS1)

Linked pathways:
Glycolysis via Dihydroxyacetone phosphate

Proteins:
Phosphatidate cytidylyltransferase 2 (CDS2, O95674); Cardiolipin synthase (CRLS1, Q9UJA2); CDP-diacylglycerol--glycerol-3-phosphate 3-phosphatidyltransferase, mitochondrial (PGS1, Q32NB8); Glycerol-3-phosphate acyltransferase 1, mitochondrial (GPAM, Q9HCL2); Glycerol-3-phosphate dehydrogenase [NAD(+)], cytoplasmic (GPD1, P21695); Phosphatidylglycerophosphatase and protein-tyrosine phosphatase 1 (PTPMT1, Q8WUK0); 1-acyl-sn-glycerol-3-phosphate acyltransferase epsilon (AGPAT5, Q9NUQ2)

Metabolites:
Anteisopentadecanoyl-CoA; CDP-DG(i-14:0/a-15:0); CDP-DG(i-16:0/a-17:0); CL(i-14:0/a-15:0/i-16:0/a-17:0); Coenzyme A; Cytidine monophosphate; Cytidine triphosphate; Dihydroxyacetone phosphate; Glycerol 3-phosphate; Hydrogen Ion; Isotetradecanoyl-CoA; LPA(i-14:0/0:0); NAD; NADH; PA(i-14:0/a-15:0); PG(i-14:0/a-15:0); PGP(i-14:0/a-15:0); Phosphate; Pyrophosphate; Water

References:
PMID 16678169, PMID 21173190, PMID 22409430, PMID 18238778, PMID 16460752, PMID 24549054, PMID 7772607, PMID 14702039, PMID 17974005